Glycerophospholipid metabolism in Escherichia coli O104 H4 str 11 02281 (part 1 of 2)
Subsystem of AGORA2 Escherichia coli O104 H4 str 11 02281, a genome-scale metabolic model of Escherichia coli O104 H4 str 11 02281, version 2.01. It holds 205 reactions and 76 genes.

- 2-Acyl-1-(1-Alkenyl)-Sn-Glycero-3-Phosphate + H2O <-> 1-Alkenyl-2-acylglycerol + 2 H+ + phosphate in the cytosol. 2-Acyl-1-(1-alkenyl)-sn-glycero-3-phosphate hydrolase, encoded by WP_001299673.1.
- 1-Alkenyl-2-acylglycerol + CDPcholine <-> Choline plasmalogen + CMP + H+ in the cytosol. CDPcholine:1-alkenyl-2-acylglycerol cholinephosphotransferase, encoded by WP_001297350.1.
- 1-alkyl-sn-glycerol 3-phosphate(1-) + Acetyl-CoA + H+ <-> 2-Acetyl-1-alkyl-sn-glycero-3-phosphate + CoA in the cytosol. Acetyl-CoA:1-alkyl-sn-glycero-3-phosphate 2-O-acetyltransferase, encoded by WP_000989416.1 or BAE61_RS23300.
- 14-methyl-hexa-decanoyl-ACP + CoA <-> acyl carrier protein + fa12coa,Anteiso-C17:0 CoA Anteisoheptadecanoyl-CoA in the cytosol. 14-methyl-hexa-decanoyl-ACP[acyl-carrier-protein] transferase (EC 2.3.1.180), encoded by WP_000191371.1 or BAE61_RS00665.
- 2-methylbutanoyl-CoA(4-) + acyl carrier protein <-> 2-methylbutanoyl-ACP,2-methylbutyryl-ACP + CoA in the cytosol. 2-methylbutanoyl-CoA[acyl-carrier-protein] transferase (EC 2.3.1.180), encoded by WP_000191371.1 or BAE61_RS00665.
- 12-methyl-tetra-decanoyl-ACP + CoA <-> acyl carrier protein + fa4coa,Anteiso-C15:0 CoA Anteisopentadecanoyl-CoA in the cytosol. 12-methyl-tetra-decanoyl-ACP[acyl-carrier-protein] transferase (EC 2.3.1.180), encoded by WP_000191371.1 or BAE61_RS00665.
- acyl carrier protein + isobutyryl-CoA(4-) <-> 2-methylpropionyl-ACP,isobutyryl-ACP + CoA in the cytosol. 2-methylpropionyl-CoA[acyl-carrier-protein] transferase (EC 2.3.1.180), encoded by BAE61_RS00665 or WP_000191371.1.
- 14-methyl-pentadecanoyl-ACP + CoA <-> acyl carrier protein + fa6coa,Iso-C16:0 CoA Isohexadecanoyl-CoA in the cytosol. 14-methyl-pentadecanoyl-ACP[acyl-carrier-protein] transferase (EC 2.3.1.180), encoded by BAE61_RS00665 or WP_000191371.1.
- 15-methyl-hexa-decanoyl-ACP + CoA <-> acyl carrier protein + fa11coa, Iso-C17:0 CoA Isoheptadecanoyl-CoA in the cytosol. 15-methyl-hexa-decanoyl-ACP[acyl-carrier-protein] transferase (EC 2.3.1.180), encoded by BAE61_RS00665 or WP_000191371.1.
- 13-methyl-tetra-decanoyl-ACP + CoA <-> acyl carrier protein + fa3coa,Iso-C15:0 CoA Isopentadecanoyl-CoA in the cytosol. 13-methyl-tetra-decanoyl-ACP[acyl-carrier-protein] transferase (EC 2.3.1.180), encoded by BAE61_RS00665 or WP_000191371.1.
- 12-methyl-tridecanoyl-ACP + CoA <-> acyl carrier protein + fa1coa,Iso-C14:0 CoA Isotetradecanoyl-CoA in the cytosol. 12-methyl-tridecanoyl-ACP[acyl-carrier-protein] transferase (EC 2.3.1.180), encoded by WP_000191371.1 or BAE61_RS00665.
- acyl carrier protein + Isovaleryl-CoA <-> 3-methylbutanoyl-ACP,isovaleryl-ACP + CoA in the cytosol. 3-methylbutanoyl-CoA[acyl-carrier-protein] transferase (EC 2.3.1.180), encoded by WP_000191371.1 or BAE61_RS00665.
- CoA + Palmitoyl-ACP (n-C16:0ACP) <-> acyl carrier protein + Palmitoyl-CoA (n-C16:0CoA) in the cytosol. hexadecanoyl-ACP[acyl-carrier-protein] transferase (EC 2.3.1.180), encoded by BAE61_RS00665 or WP_000191371.1.
- CoA + Octadecanoyl-ACP (n-C18:0ACP) <-> acyl carrier protein + Stearoyl-CoA (n-C18:0CoA) in the cytosol. stearyl-ACP[acyl-carrier-protein] transferase (EC 2.3.1.180), encoded by WP_000191371.1 or BAE61_RS00665.
- CoA + Myristoyl-ACP (n-C14:0ACP) <-> acyl carrier protein + Tetradecanoyl-CoA (n-C14:0CoA) in the cytosol. tetradecanoyl-ACP[acyl-carrier-protein] transferase (EC 2.3.1.180), encoded by WP_000191371.1 or BAE61_RS00665.
- 1-tetradecanoyl-sn-glycerol 3-phosphate + Tetradecanoyl-CoA (n-C14:0CoA) -> CoA + 1,2-ditetradecanoyl-sn-glycerol 3-phosphate in the cytosol. myristoyl-1-acylglycerol-3-phosphate O-acyltransferase (EC 2.3.1.51), encoded by WP_000965703.1 or BAE61_RS05125.
- CTP + H+ + 1,2-ditetradecanoyl-sn-glycerol 3-phosphate -> CDP-1,2-ditetradecanoylglycerol + Diphosphate in the cytosol. CDP-diacylglycerol synthetase (n-C14:0) (EC 2.7.7.41), encoded by BAE61_RS17485 or WP_000922446.1 or BAE61_RS10610.
- CDP-1,2-ditetradecanoylglycerol + H2O -> CMP + 2 H+ + 1,2-ditetradecanoyl-sn-glycerol 3-phosphate in the cytosol. CDP-Diacylglycerol pyrophostatase (n-C14:0) (EC 3.6.1.26), encoded by BAE61_RS13520 or WP_000708998.1.
- CDP-1,2-ditetradecanoylglycerol + Glycerol 3-phosphate -> CMP + H+ + Phosphatidylglycerophosphate (ditetradecanoyl, n-C14:0) in the cytosol. Phosphatidylglycerol synthase (n-C14:0) (EC 2.7.8.5), encoded by BAE61_RS25015 or BAE61_RS10605 or WP_001160187.1.
- H2O + Phosphatidylglycerophosphate (ditetradecanoyl, n-C14:0) -> Phosphatidylglycerol (ditetradecanoyl, n-C14:0) + phosphate in the cytosol. phosphatidylglycerol phosphate phosphatase (n-C14:0) (EC 3.1.3.27), encoded by (BAE61_RS18815 or WP_000154044.1) or (WP_001256538.1 or BAE61_RS10095).
- 2 Phosphatidylglycerol (ditetradecanoyl, n-C14:0) <-> cardiolipin (tetratetradecanoyl, n-C14:0) + Glycerol in the cytosol. myristoyl-cardiolipin synthase (EC 2.7.8.-), encoded by BAE61_RS09585 or BAE61_RS20960.
- 2 Phosphatidylglycerol (dihexadecanoyl, n-C16:0) <-> cardiolipin (tetrahexadecanoyl, n-C16:0) + Glycerol in the cytosol. palmitoyl-cardiolipin synthase (EC 2.7.8.-), encoded by BAE61_RS09585 or BAE61_RS20960.
- 2 Phosphatidylglycerol (dioctadecanoyl, n-C18:0) <-> cardiolipin (tetraoctadecanoyl, n-C18:0) + Glycerol in the cytosol. stearoyl-cardiolipin synthase (EC 2.7.8.-), encoded by BAE61_RS20960 or BAE61_RS09585.
- 2 Phosphatidylglycerol (12-methyl-tetradecanoyl, anteiso-C15) <-> cardiolipin (12-methyl-tetradecanoyl, anteiso-C15) + Glycerol in the cytosol. anteisopentadecanoyl-cardiolipin synthase (EC 2.7.8.-), encoded by BAE61_RS09585 or BAE61_RS20960.
- 2 Phosphatidylglycerol (14-methyl-hexadecanoyl, anteiso-C17) <-> cardiolipin (14-methyl-hexadecanoyl, anteiso-C17) + Glycerol in the cytosol. anteisoheptadecanoyl-cardiolipin synthase (EC 2.7.8.-), encoded by BAE61_RS09585 or BAE61_RS20960.
- 2 Phosphatidylglycerol (12-methyltridecanoyl, iso-C14) <-> cardiolipin (12-methyl-tridecanoyl, iso-C14) + Glycerol in the cytosol. isotetradecanoyl-cardiolipin synthase (EC 2.7.8.-), encoded by BAE61_RS20960 or BAE61_RS09585.
- 2 Phosphatidylglycerol (13-methyltetradecanoyl, iso-C15) <-> cardiolipin (13-methyl-tetradecanoyl, iso-C15) + Glycerol in the cytosol. isopentadecanoyl-cardiolipin synthase (EC 2.7.8.-), encoded by BAE61_RS20960 or BAE61_RS09585.
- 2 Phosphatidylglycerol (14-methylpentadecanoyl, iso-C16) <-> cardiolipin (14-methyl-pentadecanoyl, iso-C16) + Glycerol in the cytosol. isohexadecanoyl-cardiolipin synthase (EC 2.7.8.-), encoded by BAE61_RS20960 or BAE61_RS09585.
- 2 Phosphatidylglycerol (15-methyl-hexadecanoyl, iso-C17) <-> cardiolipin (15-methyl-hexadecanoyl, iso-C17) + Glycerol in the cytosol. isoheptadecanoyl-cardiolipin synthase (EC 2.7.8.-), encoded by BAE61_RS09585 or BAE61_RS20960.
- Glycerol + NAD+ -> glycerone + H+ + NADH in the cytosol. Glycerol dehydrogenase (EC 1.1.1.6), encoded by (BAE61_RS13700 or WP_000349589.1 or BAE61_RS19655) or (BAE61_RS13700 or WP_000349589.1 or BAE61_RS19655).
- ATP + Glycerol -> ADP + Glycerol 3-phosphate + H+ in the cytosol. Glycerol Kinase (EC 2.7.1.30), encoded by WP_000136788.1 or BAE61_RS13560.
- Dodecanoyl-ACP (n-C12:0ACP) + Glycerol 3-phosphate -> 1-acyl-sn-glycerol 3-phosphate(2-) + acyl carrier protein in the cytosol. glycerol-3-phosphate acyltransferase (C12:0) (EC 2.3.1.15), encoded by (BAE61_RS14225 or WP_001272796.1) or (BAE61_RS05330 and BAE61_RS00655).
- 1-acyl-sn-glycerol 3-phosphate(2-) + Dodecanoyl-ACP (n-C12:0ACP) -> acyl carrier protein + 1,2-didodecanoyl-sn-glycerol 3-phosphate in the cytosol. 1-tetradecanoyl-sn-glycerol 3-phosphate O-acyltransferase (n-C12:0) (EC 2.3.1.51), encoded by WP_000965703.1 or BAE61_RS05125.
- CTP + H+ + 1,2-didodecanoyl-sn-glycerol 3-phosphate -> CDP-1,2-didodecanoylglycerol + Diphosphate in the cytosol. CDP-diacylglycerol synthetase (n-C12:0) (EC 2.7.7.41), encoded by BAE61_RS17485 or WP_000922446.1 or BAE61_RS10610.
- CDP-1,2-didodecanoylglycerol + H2O -> CMP + 2 H+ + 1,2-didodecanoyl-sn-glycerol 3-phosphate in the cytosol. CDP-Diacylglycerol pyrophostatase (n-C12:0) (EC 3.6.1.26), encoded by BAE61_RS13520 or WP_000708998.1.
- CDP-1,2-didodecanoylglycerol + Glycerol 3-phosphate -> CMP + H+ + Phosphatidylglycerophosphate (didodecanoyl, n-C12:0) in the cytosol. Phosphatidylglycerol synthase (n-C12:0) (EC 2.7.8.5), encoded by BAE61_RS25015 or BAE61_RS10605 or WP_001160187.1.
- H2O + Phosphatidylglycerophosphate (didodecanoyl, n-C12:0) -> Phosphatidylglycerol (didodecanoyl, n-C12:0) + phosphate in the cytosol. phosphatidylglycerol phosphate phosphatase (n-C14:0) (EC 3.1.3.27), encoded by (BAE61_RS18815 or WP_000154044.1) or (WP_001256538.1 or BAE61_RS10095).
- CDP-1,2-didodecanoylglycerol + L-serine -> CMP + H+ + phosphatidylserine (didodecanoyl, n-C12:0) in the cytosol. Phosphatidylserine syntase (n-C12:0) (EC 2.7.8.8), encoded by BAE61_RS02415.
- H+ + phosphatidylserine (didodecanoyl, n-C12:0) -> CO2 + phosphatidylethanolamine (didodecanoyl, n-C12:0) in the cytosol. Phosphatidylserine decarboxylase (n-C12:0) (EC 4.1.1.65), encoded by BAE61_RS15110.
- 1-acyl-sn-glycerol 3-phosphate(2-) + H2O -> laurate + Glycerol 3-phosphate + H+ in the cytosol. Lysophospholipase L1 (2-acylglycerophosphotidate, n-C12:0) (EC 3.1.1.5), encoded by WP_000487654.1 or BAE61_RS13025.
- Glycerol 3-phosphate + Myristoyl-ACP (n-C14:0ACP) -> 1-tetradecanoyl-sn-glycerol 3-phosphate + acyl carrier protein in the cytosol. glycerol-3-phosphate acyltransferase (C14:0) (EC 2.3.1.15), encoded by (BAE61_RS14225 or WP_001272796.1) or (BAE61_RS00655 and BAE61_RS05330).
- 1-tetradecanoyl-sn-glycerol 3-phosphate + Myristoyl-ACP (n-C14:0ACP) -> acyl carrier protein + 1,2-ditetradecanoyl-sn-glycerol 3-phosphate in the cytosol. 1-tetradecanoyl-sn-glycerol 3-phosphate O-acyltransferase (n-C14:0) (EC 2.3.1.51), encoded by WP_000965703.1 or BAE61_RS05125.
- 1-tetradecanoyl-sn-glycerol 3-phosphate + H2O -> Glycerol 3-phosphate + H+ + tetradecanoate (n-C14:0) in the cytosol. Lysophospholipase L1 (2-acylglycerophosphotidate, n-C14:0) (EC 3.1.1.5), encoded by WP_000487654.1 or BAE61_RS13025.
- Glycerol 3-phosphate + cis-tetradec-7-enoyl-[acyl-carrier protein] (n-C14:1) -> 1-tetradec-7-enoyl-sn-glycerol 3-phosphate + acyl carrier protein in the cytosol. glycerol-3-phosphate acyltransferase (C14:1) (EC 2.3.1.15), encoded by (BAE61_RS14225 or WP_001272796.1) or (BAE61_RS00655 and BAE61_RS05330).
- 1-tetradec-7-enoyl-sn-glycerol 3-phosphate + cis-tetradec-7-enoyl-[acyl-carrier protein] (n-C14:1) -> acyl carrier protein + 1,2-ditetradec-7-enoyl-sn-glycerol 3-phosphate in the cytosol. 1-tetradec-7-enoyl-sn-glycerol 3-phosphate O-acyltransferase (n-C14:1) (EC 2.3.1.51), encoded by WP_000965703.1 or BAE61_RS05125.
- CTP + H+ + 1,2-ditetradec-7-enoyl-sn-glycerol 3-phosphate -> CDP-1,2-ditetradec-7-enoylglycerol + Diphosphate in the cytosol. CDP-diacylglycerol synthetase (n-C14:1) (EC 2.7.7.41), encoded by BAE61_RS17485 or WP_000922446.1 or BAE61_RS10610.
- CDP-1,2-ditetradec-7-enoylglycerol + H2O -> CMP + 2 H+ + 1,2-ditetradec-7-enoyl-sn-glycerol 3-phosphate in the cytosol. CDP-Diacylglycerol pyrophostatase (n-C14:1) (EC 3.6.1.26), encoded by BAE61_RS13520 or WP_000708998.1.
- CDP-1,2-ditetradec-7-enoylglycerol + Glycerol 3-phosphate -> CMP + H+ + Phosphatidylglycerophosphate (ditetradec-7-enoyl, n-C14:1) in the cytosol. Phosphatidylglycerol synthase (n-C14:1) (EC 2.7.8.5), encoded by BAE61_RS25015 or WP_001160187.1 or BAE61_RS10605.
- H2O + Phosphatidylglycerophosphate (ditetradec-7-enoyl, n-C14:1) -> Phosphatidylglycerol (ditetradec-7-enoyl, n-C14:1) + phosphate in the cytosol. phosphatidylglycerol phosphate phosphatase (n-C14:1) (EC 3.1.3.27), encoded by (BAE61_RS18815 or WP_000154044.1) or (BAE61_RS10095 or WP_001256538.1).
- CDP-1,2-ditetradec-7-enoylglycerol + L-serine -> CMP + H+ + phosphatidylserine (ditetradec-7-enoyl, n-C14:1) in the cytosol. Phosphatidylserine syntase (n-C14:1) (EC 2.7.8.8), encoded by BAE61_RS02415.
- H+ + phosphatidylserine (ditetradec-7-enoyl, n-C14:1) -> CO2 + phosphatidylethanolamine (ditetradec-7-enoyl, n-C14:1) in the cytosol. Phosphatidylserine decarboxylase (n-C14:1) (EC 4.1.1.65), encoded by BAE61_RS15110.
- 1-tetradec-7-enoyl-sn-glycerol 3-phosphate + H2O -> Glycerol 3-phosphate + H+ + tetradecenoate (n-C14:1) in the cytosol. Lysophospholipase L1 (2-acylglycerophosphotidate, n-C14:1) (EC 3.1.1.5), encoded by WP_000487654.1 or BAE61_RS13025.
- Glycerol 3-phosphate + Palmitoyl-ACP (n-C16:0ACP) -> 1-hexadecanoyl-sn-glycerol 3-phosphate + acyl carrier protein in the cytosol. glycerol-3-phosphate acyltransferase (C16:0) (EC 2.3.1.15), encoded by (BAE61_RS14225 or WP_001272796.1) or (BAE61_RS00655 and BAE61_RS05330).
- 1-hexadecanoyl-sn-glycerol 3-phosphate + Palmitoyl-CoA (n-C16:0CoA) -> CoA + 1,2-dihexadecanoyl-sn-glycerol 3-phosphate in the cytosol. palmitoyl-1-acylglycerol-3-phosphate O-acyltransferase (EC 2.3.1.51), encoded by BAE61_RS05125 or WP_000965703.1.
- CTP + H+ + 1,2-dihexadecanoyl-sn-glycerol 3-phosphate -> CDP-1,2-dihexadecanoylglycerol + Diphosphate in the cytosol. CDP-diacylglycerol synthetase (n-C16:0) (EC 2.7.7.41), encoded by WP_000922446.1 or BAE61_RS17485 or BAE61_RS10610.
- CDP-1,2-dihexadecanoylglycerol + H2O -> CMP + 2 H+ + 1,2-dihexadecanoyl-sn-glycerol 3-phosphate in the cytosol. CDP-Diacylglycerol pyrophostatase (n-C16:0) (EC 3.6.1.26), encoded by WP_000708998.1 or BAE61_RS13520.
- CDP-1,2-dihexadecanoylglycerol + Glycerol 3-phosphate -> CMP + H+ + Phosphatidylglycerophosphate (dihexadecanoyl, n-C16:0) in the cytosol. Phosphatidylglycerol synthase (n-C16:0) (EC 2.7.8.5), encoded by BAE61_RS25015 or BAE61_RS10605 or WP_001160187.1.
- H2O + Phosphatidylglycerophosphate (dihexadecanoyl, n-C16:0) -> Phosphatidylglycerol (dihexadecanoyl, n-C16:0) + phosphate in the cytosol. phosphatidylglycerol phosphate phosphatase (n-C16:0) (EC 3.1.3.27), encoded by (WP_000154044.1 or BAE61_RS18815) or (BAE61_RS10095 or WP_001256538.1).
- CDP-1,2-dihexadecanoylglycerol + L-serine -> CMP + H+ + phosphatidylserine (dihexadecanoyl, n-C16:0) in the cytosol. Phosphatidylserine syntase (n-C16:0) (EC 2.7.8.8), encoded by BAE61_RS02415.
- H+ + phosphatidylserine (dihexadecanoyl, n-C16:0) -> CO2 + phosphatidylethanolamine (dihexadecanoyl, n-C16:0) in the cytosol. Phosphatidylserine decarboxylase (n-C16:0) (EC 4.1.1.65), encoded by BAE61_RS15110.
- 1-hexadecanoyl-sn-glycerol 3-phosphate + Palmitoyl-ACP (n-C16:0ACP) -> acyl carrier protein + 1,2-dihexadecanoyl-sn-glycerol 3-phosphate in the cytosol. 1-hexadecanoyl-sn-glycerol 3-phosphate O-acyltransferase (n-C16:0) (EC 2.3.1.51), encoded by WP_000965703.1 or BAE61_RS05125.
- 1-hexadecanoyl-sn-glycerol 3-phosphate + H2O -> Glycerol 3-phosphate + H+ + Hexadecanoate (n-C16:0) in the cytosol. Lysophospholipase L1 (2-acylglycerophosphotidate, n-C16:0) (EC 3.1.1.5), encoded by BAE61_RS13025 or WP_000487654.1.
- Glycerol 3-phosphate + cis-hexadec-9-enoyl-[acyl-carrier protein] (n-C16:1) -> 1-hexadec-9-enoyl-sn-glycerol 3-phosphate + acyl carrier protein in the cytosol. glycerol-3-phosphate acyltransferase (C16:1) (EC 2.3.1.15), encoded by (BAE61_RS14225 or WP_001272796.1) or (BAE61_RS00655 and BAE61_RS05330).
- 1-hexadec-9-enoyl-sn-glycerol 3-phosphate + cis-hexadec-9-enoyl-[acyl-carrier protein] (n-C16:1) -> acyl carrier protein + 1,2-dihexadec-9-enoyl-sn-glycerol 3-phosphate in the cytosol. 1-hexadec-7-enoyl-sn-glycerol 3-phosphate O-acyltransferase (n-C16:1) (EC 2.3.1.51), encoded by WP_000965703.1 or BAE61_RS05125.
- CTP + H+ + 1,2-dihexadec-9-enoyl-sn-glycerol 3-phosphate -> CDP-1,2-dihexadec-9-enoylglycerol + Diphosphate in the cytosol. CDP-diacylglycerol synthetase (n-C16:1) (EC 2.7.7.41), encoded by BAE61_RS10610 or BAE61_RS17485 or WP_000922446.1.
- CDP-1,2-dihexadec-9-enoylglycerol + H2O -> CMP + 2 H+ + 1,2-dihexadec-9-enoyl-sn-glycerol 3-phosphate in the cytosol. CDP-Diacylglycerol pyrophostatase (n-C16:1) (EC 3.6.1.26), encoded by WP_000708998.1 or BAE61_RS13520.
- CDP-1,2-dihexadec-9-enoylglycerol + Glycerol 3-phosphate -> CMP + H+ + Phosphatidylglycerophosphate (dihexadec-9-enoyl, n-C16:1) in the cytosol. Phosphatidylglycerol synthase (n-C16:1) (EC 2.7.8.5), encoded by BAE61_RS10605 or WP_001160187.1 or BAE61_RS25015.
- H2O + Phosphatidylglycerophosphate (dihexadec-9-enoyl, n-C16:1) -> Phosphatidylglycerol (dihexadec-9-enoyl, n-C16:1) + phosphate in the cytosol. phosphatidylglycerol phosphate phosphatase (n-C16:1) (EC 3.1.3.27), encoded by (WP_000154044.1 or BAE61_RS18815) or (WP_001256538.1 or BAE61_RS10095).
- CDP-1,2-dihexadec-9-enoylglycerol + L-serine -> CMP + H+ + phosphatidylserine (dihexadec-9-enoyl, n-C16:1) in the cytosol. Phosphatidylserine syntase (n-C16:1) (EC 2.7.8.8), encoded by BAE61_RS02415.
- H+ + phosphatidylserine (dihexadec-9-enoyl, n-C16:1) -> CO2 + phosphatidylethanolamine (dihexadec-9enoyl, n-C16:1) in the cytosol. Phosphatidylserine decarboxylase (n-C16:1) (EC 4.1.1.65), encoded by BAE61_RS15110.
- 1-hexadec-9-enoyl-sn-glycerol 3-phosphate + H2O -> Glycerol 3-phosphate + H+ + Hexadecenoate (n-C16:1) in the cytosol. Lysophospholipase L1 (2-acylglycerophosphotidate, n-C16:1) (EC 3.1.1.5), encoded by BAE61_RS13025 or WP_000487654.1.
- Glycerol 3-phosphate + Octadecanoyl-ACP (n-C18:0ACP) -> 1-octadecanoyl-sn-glycerol 3-phosphate + acyl carrier protein in the cytosol. glycerol-3-phosphate acyltransferase (C18:0) (EC 2.3.1.15), encoded by (WP_001272796.1 or BAE61_RS14225) or (BAE61_RS00655 and BAE61_RS05330).
- 1-octadecanoyl-sn-glycerol 3-phosphate + Stearoyl-CoA (n-C18:0CoA) -> CoA + 1,2-dioctadecanoyl-sn-glycerol 3-phosphate in the cytosol. stearoyl-1-acylglycerol-3-phosphate O-acyltransferase (EC 2.3.1.51), encoded by BAE61_RS05125 or WP_000965703.1.
- CTP + H+ + 1,2-dioctadecanoyl-sn-glycerol 3-phosphate -> CDP-1,2-dioctadecanoylglycerol + Diphosphate in the cytosol. CDP-diacylglycerol synthetase (n-C18:0) (EC 2.7.7.41), encoded by BAE61_RS17485 or WP_000922446.1 or BAE61_RS10610.
- CDP-1,2-dioctadecanoylglycerol + H2O -> CMP + 2 H+ + 1,2-dioctadecanoyl-sn-glycerol 3-phosphate in the cytosol. CDP-Diacylglycerol pyrophostatase (n-C18:0) (EC 3.6.1.26), encoded by WP_000708998.1 or BAE61_RS13520.
- CDP-1,2-dioctadecanoylglycerol + Glycerol 3-phosphate -> CMP + H+ + Phosphatidylglycerophosphate (dioctadecanoyl, n-C18:0) in the cytosol. Phosphatidylglycerol synthase (n-C18:0) (EC 2.7.8.5), encoded by BAE61_RS25015 or WP_001160187.1 or BAE61_RS10605.
- H2O + Phosphatidylglycerophosphate (dioctadecanoyl, n-C18:0) -> Phosphatidylglycerol (dioctadecanoyl, n-C18:0) + phosphate in the cytosol. phosphatidylglycerol phosphate phosphatase (n-C18:0) (EC 3.1.3.27), encoded by (WP_000154044.1 or BAE61_RS18815) or (BAE61_RS10095 or WP_001256538.1).
- CDP-1,2-dioctadecanoylglycerol + L-serine -> CMP + H+ + phosphatidylserine (dioctadecanoyl, n-C18:0) in the cytosol. Phosphatidylserine syntase (n-C18:0) (EC 2.7.8.8), encoded by BAE61_RS02415.
- H+ + phosphatidylserine (dioctadecanoyl, n-C18:0) -> CO2 + phosphatidylethanolamine (dioctadecanoyl, n-C18:0) in the cytosol. Phosphatidylserine decarboxylase (n-C18:0) (EC 4.1.1.65), encoded by BAE61_RS15110.
- 1-octadecanoyl-sn-glycerol 3-phosphate + Octadecanoyl-ACP (n-C18:0ACP) -> acyl carrier protein + 1,2-dioctadecanoyl-sn-glycerol 3-phosphate in the cytosol. 1-octadecanoyl-sn-glycerol 3-phosphate O-acyltransferase (n-C18:0) (EC 2.3.1.51), encoded by WP_000965703.1 or BAE61_RS05125.
- 1-octadecanoyl-sn-glycerol 3-phosphate + H2O -> Glycerol 3-phosphate + H+ + octadecanoate (n-C18:0) in the cytosol. Lysophospholipase L1 (2-acylglycerophosphotidate, n-C18:0) (EC 3.1.1.5), encoded by WP_000487654.1 or BAE61_RS13025.
- Glycerol 3-phosphate + cis-octadec-11-enoyl-[acyl-carrier protein] (n-C18:1) -> 1-octadec-11-enoyl-sn-glycerol 3-phosphate + acyl carrier protein in the cytosol. glycerol-3-phosphate acyltransferase (C18:1) (EC 2.3.1.15), encoded by (BAE61_RS14225 or WP_001272796.1) or (BAE61_RS05330 and BAE61_RS00655).
- 1-octadec-11-enoyl-sn-glycerol 3-phosphate + cis-octadec-11-enoyl-[acyl-carrier protein] (n-C18:1) -> acyl carrier protein + 1,2-dioctadec-11-enoyl-sn-glycerol 3-phosphate in the cytosol. 1-octadec-7-enoyl-sn-glycerol 3-phosphate O-acyltransferase (n-C18:1) (EC 2.3.1.51), encoded by BAE61_RS05125 or WP_000965703.1.
- CTP + H+ + 1,2-dioctadec-11-enoyl-sn-glycerol 3-phosphate -> CDP-1,2-dioctadec-11-enoylglycerol + Diphosphate in the cytosol. CDP-diacylglycerol synthetase (n-C18:1) (EC 2.7.7.41), encoded by WP_000922446.1 or BAE61_RS17485 or BAE61_RS10610.
- CDP-1,2-dioctadec-11-enoylglycerol + H2O -> CMP + 2 H+ + 1,2-dioctadec-11-enoyl-sn-glycerol 3-phosphate in the cytosol. CDP-Diacylglycerol pyrophostatase (n-C18:1) (EC 3.6.1.26), encoded by WP_000708998.1 or BAE61_RS13520.
- CDP-1,2-dioctadec-11-enoylglycerol + Glycerol 3-phosphate -> CMP + H+ + Phosphatidylglycerophosphate (dioctadec-11-enoyl, n-C18:1) in the cytosol. Phosphatidylglycerol synthase (n-C18:1) (EC 2.7.8.5), encoded by BAE61_RS10605 or WP_001160187.1 or BAE61_RS25015.
- H2O + Phosphatidylglycerophosphate (dioctadec-11-enoyl, n-C18:1) -> Phosphatidylglycerol (dioctadec-11-enoyl, n-C18:1) + phosphate in the cytosol. phosphatidylglycerol phosphate phosphatase (n-C18:1) (EC 3.1.3.27), encoded by (BAE61_RS18815 or WP_000154044.1) or (WP_001256538.1 or BAE61_RS10095).
- CDP-1,2-dioctadec-11-enoylglycerol + L-serine -> CMP + H+ + phosphatidylserine (dioctadec-11-enoyl, n-C18:1) in the cytosol. Phosphatidylserine syntase (n-C18:1) (EC 2.7.8.8), encoded by BAE61_RS02415.
- H+ + phosphatidylserine (dioctadec-11-enoyl, n-C18:1) -> CO2 + phosphatidylethanolamine (dioctadec-11-enoyl, n-C18:1) in the cytosol. Phosphatidylserine decarboxylase (n-C18:1) (EC 4.1.1.65), encoded by BAE61_RS15110.
- 1-octadec-11-enoyl-sn-glycerol 3-phosphate + H2O -> Glycerol 3-phosphate + H+ + octadecenoate (n-C18:1) in the cytosol. Lysophospholipase L1 (2-acylglycerophosphotidate, n-C18:1) (EC 3.1.1.5), encoded by WP_000487654.1 or BAE61_RS13025.
- fa4coa,Anteiso-C15:0 CoA Anteisopentadecanoyl-CoA + Glycerol 3-phosphate + H+ -> 1-anteisopentadecanoyl-sn-glycerol 3-phosphate (12-methyl-tetradecanoyl, anteiso-C15) + CoA in the cytosol. anteisopentadecanoyl-glycerol-3-phosphate O-acyltransferase (EC 2.3.1.15), encoded by (WP_001272796.1 or BAE61_RS14225) or (BAE61_RS05330 and BAE61_RS00655).
- 1-anteisopentadecanoyl-sn-glycerol 3-phosphate (12-methyl-tetradecanoyl, anteiso-C15) + fa4coa,Anteiso-C15:0 CoA Anteisopentadecanoyl-CoA -> CoA + H+ + 1,2-dianteisopentadecanoyl-sn-glycerol 3-phosphate (12-methyl-tetradecanoyl, anteiso-C15) in the cytosol. anteisopentadecanoyl-1-acylglycerol-3-phosphate O-acyltransferase (EC 2.3.1.51), encoded by WP_000965703.1 or BAE61_RS05125.
- CTP + H+ + 1,2-dianteisopentadecanoyl-sn-glycerol 3-phosphate (12-methyl-tetradecanoyl, anteiso-C15) -> CDP-1,2-dianteisopentadecanoylglycerol (12-methyl-tetradecanoyl, anteiso-C15) + Diphosphate in the cytosol. anteisopentadecanoyl-phosphatidate cytidylyltransferase (EC 2.7.7.41), encoded by BAE61_RS17485 or WP_000922446.1 or BAE61_RS10610.
- CDP-1,2-dianteisopentadecanoylglycerol (12-methyl-tetradecanoyl, anteiso-C15) + Glycerol 3-phosphate -> CMP + H+ + Phosphatidylglycerophosphate (12-methyl-tetradecanoyl, anteiso-C15) in the cytosol. anteisopentadecanoyl-CDPdiacylglycerolsn-glycerol-3-phosphate 3-phosphatidyltransferase (EC 2.7.8.5), encoded by BAE61_RS25015 or WP_001160187.1 or BAE61_RS10605.
- H2O + Phosphatidylglycerophosphate (12-methyl-tetradecanoyl, anteiso-C15) -> Phosphatidylglycerol (12-methyl-tetradecanoyl, anteiso-C15) + phosphate in the cytosol. anteisopentadecanoyl-Phosphatidylglycerophosphate phosphohydrolase (EC 3.1.3.27), encoded by (WP_000154044.1 or BAE61_RS18815) or (WP_001256538.1 or BAE61_RS10095).
- CDP-1,2-dianteisopentadecanoylglycerol (12-methyl-tetradecanoyl, anteiso-C15) + L-serine -> CMP + H+ + Phosphatidylserine (12-methyl-tetradecanoyl, anteiso-C15) in the cytosol. anteisopentadecanoyl-CDPdiacylglycerol-serine O-phosphatidyltransferase (EC 2.7.8.8), encoded by BAE61_RS02415.
- H+ + Phosphatidylserine (12-methyl-tetradecanoyl, anteiso-C15) -> CO2 + Phosphatidylethanolamine (12-methyl-tetradecanoyl, anteiso-C15) in the cytosol. anteisopentadecanoyl-phosphatidylserine decarboxylase (EC 4.1.1.65), encoded by BAE61_RS15110.
- fa12coa,Anteiso-C17:0 CoA Anteisoheptadecanoyl-CoA + Glycerol 3-phosphate -> 1-anteisoheptadecanoyl-sn-glycerol 3-phosphate (14-methyl-hexadecanoyl, anteiso-C17) + CoA in the cytosol. anteisoheptadecanoyl-glycerol-3-phosphate O-acyltransferase (EC 2.3.1.15), encoded by (BAE61_RS14225 or WP_001272796.1) or (BAE61_RS05330 and BAE61_RS00655).
- 1-anteisoheptadecanoyl-sn-glycerol 3-phosphate (14-methyl-hexadecanoyl, anteiso-C17) + fa12coa,Anteiso-C17:0 CoA Anteisoheptadecanoyl-CoA -> CoA + 1,2-dianteisoheptadecanoyl-sn-glycerol 3-phosphate (14-methyl-hexadecanoyl, anteiso-C17) in the cytosol. anteisoheptadecanoyl-1-acylglycerol-3-phosphate O-acyltransferase (EC 2.3.1.51), encoded by WP_000965703.1 or BAE61_RS05125.
- CTP + H+ + 1,2-dianteisoheptadecanoyl-sn-glycerol 3-phosphate (14-methyl-hexadecanoyl, anteiso-C17) -> CDP-1,2-dianteisoheptadecanoylglycerol (14-methyl-hexadecanoyl, anteiso-C17) + Diphosphate in the cytosol. anteisoheptadecanoyl-phosphatidate cytidylyltransferase (EC 2.7.7.41), encoded by BAE61_RS10610 or WP_000922446.1 or BAE61_RS17485.
- CDP-1,2-dianteisoheptadecanoylglycerol (14-methyl-hexadecanoyl, anteiso-C17) + Glycerol 3-phosphate -> CMP + H+ + Phosphatidylglycerophosphate (14-methyl-hexadecanoyl, anteiso-C17) in the cytosol. anteisoheptadecanoyl-CDPdiacylglycerolsn-glycerol-3-phosphate 3-phosphatidyltransferase (EC 2.7.8.5), encoded by BAE61_RS10605 or WP_001160187.1 or BAE61_RS25015.
- H2O + Phosphatidylglycerophosphate (14-methyl-hexadecanoyl, anteiso-C17) -> Phosphatidylglycerol (14-methyl-hexadecanoyl, anteiso-C17) + phosphate in the cytosol. anteisoheptadecanoyl-Phosphatidylglycerophosphate phosphohydrolase (EC 3.1.3.27), encoded by (WP_000154044.1 or BAE61_RS18815) or (BAE61_RS10095 or WP_001256538.1).
- CDP-1,2-dianteisoheptadecanoylglycerol (14-methyl-hexadecanoyl, anteiso-C17) + L-serine -> CMP + H+ + Phosphatidylserine (14-methyl-hexadecanoyl, anteiso-C17) in the cytosol. anteisoheptadecanoyl-CDPdiacylglycerol-serine O-phosphatidyltransferase (EC 2.7.8.8), encoded by BAE61_RS02415.